SRR9206474.asm1 (Gibbons-Lab/2021_microbiome_course_data): Carbohydrate Metabolism
Organism: an organism or community that the file does not name
7 reactions and 3 genes.
The model file names no subsystems; reactions are grouped by the subsystem or pathway that their identifiers have in BiGG, VMH, KEGG or MetaCyc, so a group may be only a fragment of its pathway.

reaction | equation | compartment | EC | gene rule | PMID
ACOAM: Acetate CoA ligase AMP-forming | Acetate + ATP -> Acetyl adenylate + Diphosphate | cytosol | - | k141_519_16 | -
AACLAM: Acetyl adenylate CoA ligase AMP-forming | Acetyl adenylate + CoA <-> Acetyl-CoA + AMP | cytosol | - | k141_519_16 | -
GLCE: Alpha-D-Glucose 1-epimerase | D-Glucose <-> Beta-D-Glucose | cytosol | - | - | -
GLCBPP: ATP D-glucose 6-phosphotransferase | ATP + Beta-D-Glucose -> ADP + Beta D glucose 6 phosphate + H+ | cytosol | - | k141_479_67 | -
GNK_1: Gluconokinase | ATP + D-Gluconate -> 6-Phospho-D-gluconate + ADP + H+ | cytosol | - | - | -
GalMr: Aldose 1-epimerase | Alpha D-glucose <-> D-Glucose | cytosol | 5.1.3.3 | k141_2152_33 | -
HEX1_1: Hexokinase (D-glucose:ATP) | ATP + D-Glucose -> ADP + D-Glucose 6-phosphate + H+ | cytosol | - | k141_479_67 | -

Genes: k141_519_16, k141_479_67, k141_2152_33